One subsystem of H. lacustris v0.0.1 (asaldivar93/haematococcus_lacustris), a genome-scale metabolic model of an organism or community that the file does not name: 9 reactions and 7 genes.

1. UDP-glucuronate glucuronohydrolase, EC 2.4.1.17, 3.2.1
   H2O + UDP-D-glucuronate => D-Glucuronate + H+ + UDP  (cytoplasm)
   Genes: KAJ9533603.1
   Rhea 26073; MetaNetX MNXR105069

2. GDP-D-mannose 3, 5-epimerase
   GDP-D-mannose <=> gdpgal-L  (cytoplasm)
   Genes: KAJ9512549.1

3. GDP-L-galactose phosphorylase
   Phosphate + gdpgal-L <=> GDP + H+ + gal1p-L  (cytoplasm)
   Genes: KAJ9507930.1

4. L-galactose 1-phosphate phosphatase
   H2O + gal1p-L <=> Phosphate + gal-L  (cytoplasm)
   Genes: KAJ9530649.1

5. L-galactose dehydrogenase
   NAD+ + gal-L <=> H+ + NADH + gal14l-L  (cytoplasm)
   Genes: KAJ9516559.1

6. L-galactono-1,4-lactone dehydrogenase
   gal14l-L + 2 ficytc <=> 3 H+ + ascb-L + 2 focytc  (cytoplasm)
   Genes: KAJ9529661.1

7. L-ascorbate:oxygen oxidoreductase, EC 1.10.3.3
   2 Ascorbate + O2 => 2 Dehydroascorbate + 2 H2O  (thylakoid)
   Rhea 13605; MetaNetX MNXR138065

8. glutathione:dehydroascorbate oxidoreductase, EC 1.8.5.1
   Dehydroascorbate + 2 Reduced glutathione => Ascorbate + Oxidized glutathione  (thylakoid)
   Rhea 24424; MetaNetX MNXR138490

9. L-ascorbate peroxidase
   Ascorbate + Hydrogen peroxide => Dehydroascorbate + 2 H2O  (thylakoid)
   Genes: KAJ9533149.1

Subsystem: G_Ascorbate and aldarate metabolism